Selenocompound metabolism in Eggerthella lenta
Subsystem of 84112.3 (emmamglass/PATHGENN), a genome-scale metabolic model of Eggerthella lenta. It holds 6 reactions and 16 genes.
The model file names no subsystems; reactions are grouped by the subsystem or pathway that their identifiers have in BiGG, VMH, KEGG or MetaCyc, so a group may be only a fragment of its pathway.
The model names genes by KEGG entries, such as rpc:RPC_4017. These are probably homologs, not this organism's own genes.

reaction | equation | compartment | EC | gene rule | PMID
ATP:selenate adenylyltransferase | Selenate + ATP <-> PPi + Adenylylselenate | cytosol | 2.7.7.4 | rpc:RPC_4017 or pmob:HG718_01310 or ocm:CBP12_04055 or gdj:Gdia_3126 or rpe:RPE_1761 or svi:Svir_12800 or taz:TREAZ_1731 | -
5-methyltetrahydropteroyltri-L-glutamate:L-selenohomocysteine Se-methyltransferase | 5-Methyltetrahydropteroyltri-L-glutamate + Selenohomocysteine <-> Tetrahydropteroyltri-L-glutamate + Selenomethionine | cytosol | 2.1.1.13, 2.1.1.14 | ele:Elen_2573 or cagg:HYG79_03480 or daa:AKL17_2636 | -
Hydrogen selenide:NADP+ oxidoreductase | Selenite + 3 NADPH + 4 H+ <-> Selenide + 3 H2O + 3 NADP | cytosol | 1.8.1.-, 1.8.1.9 | alm:AO498_15540 or tsm:ASU32_13775 or cpau:EHF44_24830 or ele:Elen_1892 | -
Selenide,Water Dikinase | H2O + ATP + Selenide <-> Phosphate + AMP + H+ + Selenophosphate | cytosol | 2.7.9.3 | ele:Elen_1684 | -
Selenocysteine synthase | Selenophosphate + L-Seryl-tRNA(Sec) <-> L-Selenocysteinyl-tRNA(Sec) + Phosphate + 2 H+ | cytosol | 2.9.1.1 | ele:Elen_1692 | -
methaneselenol:NADP+ oxidoreductase | Methylselenic acid + 2 NADPH + 3 H+ <-> Methaneselenol + 2 H2O + 2 NADP | cytosol | 1.8.1.9 | alm:AO498_15540 or tsm:ASU32_13775 or cpau:EHF44_24830 or ele:Elen_1892 | -

Genes: rpc:RPC_4017, pmob:HG718_01310, ocm:CBP12_04055, gdj:Gdia_3126, rpe:RPE_1761, svi:Svir_12800, taz:TREAZ_1731, ele:Elen_2573, cagg:HYG79_03480, daa:AKL17_2636, alm:AO498_15540, tsm:ASU32_13775, cpau:EHF44_24830, ele:Elen_1892, ele:Elen_1692, ele:Elen_1684